# Cardiolipin Biosynthesis CL(18:1(9Z)/22:5(7Z,10Z,13Z,16Z,19Z)/20:5(5Z,8Z,11Z,14Z,17Z)/14:0) (PW299315)

Organism: Mus musculus
Category: Metabolic
Propagated by homology from PW217897

## Reactions among these elements
1. Dihydroxyacetone phosphate + NADH => Glycerol 3-phosphate + NAD; enzyme: Glycerol-3-phosphate dehydrogenase [NAD(+)], cytoplasmic (Gpd1)
2. Oleoyl-CoA + Glycerol 3-phosphate => Coenzyme A + LysoPA(18:1(9Z)/0:0); enzyme: Glycerol-3-phosphate acyltransferase (Gpam), glycerol-3-phosphate acyltransferase
3. LysoPA(18:1(9Z)/0:0) + Clupanodonoyl-CoA => PA(18:1(9Z)/22:5(7Z,10Z,13Z,16Z,19Z)) + Coenzyme A; enzyme: 1-Acyl-sn-glycerol-3-phosphate acyltransferase epsilon (Agpat5)
4. Cytidine triphosphate + PA(18:1(9Z)/22:5(7Z,10Z,13Z,16Z,19Z)) => Pyrophosphate + CDP-DG(18:1(9Z)/22:5(7Z,10Z,13Z,16Z,19Z)); enzyme: Phosphatidate cytidylyltransferase 2 (Cds2)
5. CDP-DG(18:1(9Z)/22:5(7Z,10Z,13Z,16Z,19Z)) + Glycerol 3-phosphate => PGP(18:1(9Z)/22:5(7Z,10Z,13Z,16Z,19Z)) + Cytidine monophosphate; enzyme: CDP-diacylglycerol--glycerol-3-phosphate 3-phosphatidyltransferase, mitochondrial (Pgs1)

## Proteins
Glycerol-3-phosphate dehydrogenase [NAD(+)], cytoplasmic (Gpd1, P13707); Glycerol-3-phosphate dehydrogenase [NAD(+)], cytoplasmic (Gpd1, Q5DTS5); 1-Acyl-sn-glycerol-3-phosphate acyltransferase epsilon (Agpat5, Q9D1E8); 1-acyl-sn-glycerol-3-phosphate acyltransferase epsilon (Agpat5, Q8CGN6); Phosphatidate cytidylyltransferase 2 (Cds2, Q99L43); Phosphatidate cytidylyltransferase 2 (Cds2, Q6NSU1); CDP-diacylglycerol--glycerol-3-phosphate 3-phosphatidyltransferase, mitochondrial (Pgs1, Q8BHF7); CDP-diacylglycerol--glycerol-3-phosphate 3-phosphatidyltransferase, mitochondrial (Pgs1, Q8R4R7); Phosphatidylglycerophosphatase and protein-tyrosine phosphatase 1 (Ptpmt1, Q66GT5); Phosphatidylglycerophosphatase and protein-tyrosine phosphatase 1 (Ptpmt1, Q9D622); Glycerol-3-phosphate acyltransferase; Cardiolipin synthase

## Genes in the diagram
Gpam, Crls1

## Metabolites
CDP-DG(18:1(9Z)/22:5(7Z,10Z,13Z,16Z,19Z)); Clupanodonoyl-CoA; Coenzyme A; Cytidine monophosphate; Cytidine triphosphate; Dihydroxyacetone phosphate; Glycerol 3-phosphate; Hydrogen Ion; LysoPA(18:1(9Z)/0:0); NAD; NADH; Oleoyl-CoA; PA(18:1(9Z)/22:5(7Z,10Z,13Z,16Z,19Z)); PG(16:0/16:0); PGP(18:1(9Z)/22:5(7Z,10Z,13Z,16Z,19Z)); Phosphate; Pyrophosphate; Water

## Description
Cardiolipin (CL) is an important component of the inner mitochondrial membrane where it constitutes about 20% of the total lipid composition. It is essential for the optimal function of numerous enzymes that are involved in mitochondrial energy metabolism (Wikipedia). Cardiolipin biosynthesis occurs mainly in the mitochondria, but there also exists an alternative synthesis route for CDP-diacylglycerol that takes place in the endoplasmic reticulum. This second route may supplement this pathway. All membrane-localized enzymes are coloured dark green in the image. First, dihydroxyacetone phosphate (or glycerone phosphate) from glycolysis is used by the cytosolic enzyme glycerol-3-phosphate dehydrogenase [NAD(+)] to synthesize sn-glycerol 3-phosphate. Second, the mitochondrial outer membrane enzyme glycerol-3-phosphate acyltransferase esterifies an acyl-group to the sn-1 position of sn-glycerol 3-phosphate to form 1-acyl-sn-glycerol 3-phosphate (lysophosphatidic acid or LPA). Third, the enzyme 1-acyl-sn-glycerol-3-phosphate acyltransferase converts LPA into phosphatidic acid (PA or 1,2-diacyl-sn-glycerol 3-phosphate) by esterifying an acyl-group to the sn-2 position of the glycerol backbone. PA is then transferred to the inner mitochondrial membrane to continue cardiolipin synthesis. Fourth, magnesium-dependent phosphatidate cytidylyltransferase catalyzes the conversion of PA into CDP-diacylglycerol. Fifth, CDP-diacylglycerol--glycerol-3-phosphate 3-phosphatidyltransferase synthesizes phosphatidylglycerophosphate (PGP). Sixth, phosphatidylglycerophosphatase and protein-tyrosine phosphatase dephosphorylates PGP to form phosphatidylglycerol (PG). Last, cardiolipin synthase catalyzes the synthesis of cardiolipin by transferring a phosphatidyl group from a second CDP-diacylglycerol to PG. It requires a divalent metal cation cofactor.